One subsystem of AGORA2 Streptococcus agalactiae CCUG 49100, a genome-scale metabolic model of Streptococcus agalactiae CCUG 49100, version 2.01: 27 reactions and 22 genes.

1. alcophosphamide:NAD+ oxidoreductase
   Aldophosphamide + proton + Nicotinamide adenine dinucleotide - reduced ⇌ Alcophosphamide + Nicotinamide adenine dinucleotide  (cytosol)
   Genes: SAG0080_RS120410 or QOR44_RS07990 [WP_001200719.1] or SAG0080_RS120405

2. 2-carboxybenzaldehyde dehydrogenase
   Water + Nicotinamide adenine dinucleotide + o-Formylbenzoic acid ⇌ 2 proton + Nicotinamide adenine dinucleotide - reduced + Phthalate  (cytosol)
   Genes: SAG0080_RS110960 or WP_000542448.1

3. Cyanohydrin benzaldehyde-lyase
   Cyanohydrin ⇌ hydrogen cyanide + Ketone  (cytosol)
   Genes: WP_000934329.1

4. cis-3-Chloro-2-propene-1-ol:NAD+ oxidoreductase
   cis-3-Chloro-2-propene-1-ol + Nicotinamide adenine dinucleotide ⇌ cis-3-Chloroallyl aldehyde + proton + Nicotinamide adenine dinucleotide - reduced  (cytosol)
   Genes: SAG0080_RS120410 or QOR44_RS07990 [WP_001200719.1] or SAG0080_RS120405

5. Cyromazine hydrolase
   Cyclopropylmelamine + Water + proton ⇌ N-Cyclopropylammeline + Ammonium  (cytosol)
   Genes: SAG0080_RS117650

6. N-Cyclopropylammeline Hydrolase
   N-Cyclopropylammeline + Water + proton ⇌ N-Cyclopropylammelide + Ammonium  (cytosol)
   Genes: SAG0080_RS117650

7. N-Cyclopropylammelide Hydrolase
   N-Cyclopropylammelide + Water + proton ⇌ Cyanuric acid + Cyclopropylamine  (cytosol)
   Genes: SAG0080_RS117650

8. Dichloromethane chloride-lyase (chloride-hydrolysing)
   Dichloromethane + Water ⇌ 2 Hydrochloric Acid + formaldehyde  (cytosol)
   Genes: WP_000149081.1 or SAG0080_RS113245

9. formaldehyde:NAD+ oxidoreductase (mycothiol-formylating)
   formaldehyde + Mycothiol + Nicotinamide adenine dinucleotide ⇌ proton + Nicotinamide adenine dinucleotide - reduced + S-Formylmycothiol  (cytosol)
   Genes: WP_000542448.1 or SAG0080_RS110960

10. 5-deoxy-5-fluorocytidine aminohydrolase
   5-Deoxy-5-fluorocytidine + Water + proton ⇌ 5-Deoxy-5-fluorouridine + Ammonium  (cytosol)
   Genes: SAG0080_RS115550

11. N-Formimino-L-aspartate hydroxylase
   N-Formimino-L-aspartate ⇌ Water + Imidazolone acetate  (cytosol)
   Genes: SAG0080_RS118060

12. 5-fluorouridine monophosphate:diphosphate phospho-alpha-D-ribosyl-transferase
   5-Fluorouracil + proton + 5-Phospho-alpha-D-ribose 1-diphosphate ⇌ 5-Fluorouridine monophosphate + Diphosphate  (cytosol)
   Genes: SAG0080_RS120545 or WP_000220676.1

13. 2-Hydroxy-cyclohexan-1-one amidohydrolase
   epsilon-Caprolactam + Water ⇌ 6-Aminohexanoate  (cytosol)
   Genes: SAG0080_RS118060

14. Trichloroethanol:NAD+ Oxidoreductase, EC 1.1.1.1
   Chloral Hydrate + proton + Nicotinamide adenine dinucleotide - reduced → Trichloroethanol + Water + Nicotinamide adenine dinucleotide  (cytosol)
   Genes: SAG0080_RS120405 or QOR44_RS07990 [WP_001200719.1] or SAG0080_RS120410

15. 4-Hydroxymethylsalicylaldehyde: NAD+ Oxidoreductase
   2-Hydroxy-4-hydroxymethyl-benzaldehyde + Water + Nicotinamide adenine dinucleotide ⇌ 4-Hydroxymethylsalicylate + 2 proton + Nicotinamide adenine dinucleotide - reduced  (cytosol)
   Genes: WP_000542448.1 or SAG0080_RS110960

16. 1-Hydroxy-2-naphthaldehyde: NAD+ Oxidoreductase
   1-Hydroxy-2-naphthaldehyde + Water + Nicotinamide adenine dinucleotide ⇌ 1-Hydroxy-2-naphthoate + 2 proton + Nicotinamide adenine dinucleotide - reduced  (cytosol)
   Genes: SAG0080_RS110960 or WP_000542448.1

17. 4-hydroxy-5-phenyltetrahydro-1,3-oxazin-2-one:NAD+ oxidoreductase
   4-Hydroxy-5-phenyltetrahydro-1,3-oxazin-2-one + Nicotinamide adenine dinucleotide ⇌ 5-Phenyl-1,3-oxazinane-2,4-dione + proton + Nicotinamide adenine dinucleotide - reduced  (cytosol)
   Genes: SAG0080_RS120410 or QOR44_RS07990 [WP_001200719.1] or SAG0080_RS120405

18. ATP:5-methyldeoxycytidine-5-phosphate phosphotransferase
   ATP + Deoxy-5-methylcytidylate ⇌ 5-Methyldeoxycytidine diphosphate + ADP  (cytosol)
   Genes: pyrH [WP_000433491.1]

19. 3-Methylsalicylaldehyde: NAD+ Oxidoreductase
   Water + 2-Hydroxy-3-methylbenzaldehyde + Nicotinamide adenine dinucleotide ⇌ 3-Methylsalicylate + 2 proton + Nicotinamide adenine dinucleotide - reduced  (cytosol)
   Genes: SAG0080_RS110960 or WP_000542448.1

20. 1-Naphthaldehyde: NAD+ Oxidoreductase
   1-Naphthaldehyde + Water + Nicotinamide adenine dinucleotide ⇌ alpha-Naphthoic acid + 2 proton + Nicotinamide adenine dinucleotide - reduced  (cytosol)
   Genes: SAG0080_RS110960 or WP_000542448.1

21. 2-Naphthaldehyde: NAD+ Oxidoreductase
   2-Naphthaldehyde + Water + Nicotinamide adenine dinucleotide ⇌ beta-Naphthoic acid + 2 proton + Nicotinamide adenine dinucleotide - reduced  (cytosol)
   Genes: WP_000542448.1 or SAG0080_RS110960

22. 2-phenyl-1,3-propanediol monocarbamate:NAD+ oxidoreductase
   2-Phenyl-1,3-propanediol monocarbamate + Nicotinamide adenine dinucleotide ⇌ 3-Carbamoyl-2-phenylpropionaldehyde + proton + Nicotinamide adenine dinucleotide - reduced  (cytosol)
   Genes: SAG0080_RS120405 or SAG0080_RS120410 or QOR44_RS07990 [WP_001200719.1]

23. ATP:streptomycin 6-phosphotransferase
   ATP + Streptomycin ⇌ ADP + Streptomycin 6-phosphate  (cytosol)
   Genes: WP_000909527.1 or SAG0080_RS114410

24. Triacetolactone lactonohydrolase
   Water + Triacetate lactone ⇌ Triacetate  (cytosol)
   Genes: SAG0080_RS120470

25. trans-3-Chloro-2-propene-1-ol:NAD+ oxidoreductase
   Nicotinamide adenine dinucleotide + trans-3-Chloro-2-propene-1-ol ⇌ proton + Nicotinamide adenine dinucleotide - reduced + trans-3-Chloroallyl aldehyde  (cytosol)
   Genes: SAG0080_RS120405 or QOR44_RS07990 [WP_001200719.1] or SAG0080_RS120410

26. 6-thioinosine 5-monophosphate:NAD+ oxidoreductase
   6-Thioinosine 5-monophosphate + Water + Nicotinamide adenine dinucleotide ⇌ 6-Thioxanthine 5-monophosphate + proton + Nicotinamide adenine dinucleotide - reduced  (cytosol)
   Genes: guaB [WP_000073440.1]

27. ATP:viomycin O-phosphotransferase
   ATP + Viomycin ⇌ ADP + proton + O-Phosphoviomycin  (cytosol)
   Genes: WP_017645083.1 or WP_000744293.1 or WP_000833762.1 or SAG0080_RS118535

Genes: SAG0080_RS120410, QOR44_RS07990, SAG0080_RS120405, SAG0080_RS110960, WP_000542448.1, WP_000934329.1, SAG0080_RS117650, WP_000149081.1, SAG0080_RS113245, SAG0080_RS115550, SAG0080_RS118060, SAG0080_RS120545, WP_000220676.1, pyrH, WP_000909527.1, SAG0080_RS114410, SAG0080_RS120470, guaB, WP_017645083.1, WP_000744293.1, WP_000833762.1, SAG0080_RS118535

Subsystem: Xenobiotics metabolism